One subsystem of Path2Models BMID000000140928, a genome-scale metabolic model of Prochlorococcus marinus (strain NATL2A): 65 reactions and 50 genes.
The model assigns no subsystems; reactions are grouped by the KEGG pathway of their KEGG reaction, so a group may be only a fragment of its pathway. Arrows are two-way because the pipeline did not curate directions.

1. ATP:pyruvate 2-O-phosphotransferase, EC 2.7.1.40
   pyruvate + ATP <-> H(+) + ADP + phosphoenolpyruvate  (intracellular)
   Genes: PMN2A_0295 or PMN2A_1379

2. GTP:pyruvate 2-O-phosphotransferase, EC 2.7.1.40
   H(+) + pyruvate + GTP <-> H(+) + GDP(2-) + phosphoenolpyruvate  (intracellular)
   Genes: PMN2A_0295 or PMN2A_1379

3. 2'-Deoxyguanosine 5'-diphosphate:oxidized-thioredoxin 2'-oxidoreductase, EC 1.17.4.1
   thioredoxin + GDP(2-) <-> thioredoxin disulfide + H2O + dGDP  (intracellular)
   Genes: PMN2A_0093

4. ATP:dGMP phosphotransferase, EC 2.7.4.12, 2.7.4.8
   dGDP + ADP <-> ATP + dGMP(2-)  (intracellular)
   Genes: PMN2A_1799

5. 2'-Deoxyguanosine 5'-monophosphate phosphohydrolase, EC 3.1.3.2, 3.1.3.31, 3.1.3.5, 3.1.3.6, 3.6.1.11
   H2O + dGMP(2-) <-> 2'-deoxyguanosine + phosphate  (intracellular)
   Genes: PMN2A_0837

6. ATP:deoxyguanosine 5'-phosphotransferase, EC 2.7.1.113, 2.7.1.74
   H(+) + dGMP(2-) + ADP <-> ATP + 2'-deoxyguanosine  (intracellular)
   Genes: PMN2A_0837

7. 2'-Deoxyguanosine 5'-triphosphate diphosphohydrolase, EC 3.5.4.25, 3.6.1.-, 3.6.1.19, 3.6.1.23, 3.6.1.55, 3.6.1.56
   H2O + dGTP(3-) <-> H(+) + diphosphate(3-) + dGMP(2-)  (intracellular)
   Genes: PMN2A_1285 or PMN2A_1645

8. 5-phosphoribosylamine:diphosphate phospho-alpha-D-ribosyltransferase (glutamate-amidating), EC 2.4.2.14
   H2O + L-glutamine zwitterion + 5-phosphoribosyl diphosphate <-> diphosphate(3-) + 5-phosphonato-D-ribosylaminium(1-) + L-glutamate  (intracellular)
   Genes: PMN2A_1331

9. Xanthosine-5'-phosphate:L-glutamine amido-ligase (AMP-forming), EC 6.3.4.1, 6.3.5.2
   H2O + 5'-xanthylate(2-) + ATP + L-glutamine zwitterion <-> 2 H(+) + diphosphate(3-) + GMP(3-) + AMP + L-glutamate  (intracellular)
   Genes: PMN2A_1363

10. 5'-Phosphoribosylformylglycinamide:L-glutamine amido-ligase (ADP-forming), EC 6.3.5.3
   H2O + ATP + L-glutamine zwitterion + N(2)-formyl-N(1)-(5-phospho-D-ribosyl)glycinamide(2-) <-> H(+) + 2-(Formamido)-N1-(5-prime-phosphoribosyl)acetamidine + ADP + L-glutamate + phosphate  (intracellular)
   Genes: PMN2A_0186 or PMN2A_0187 or PMN2A_1330

11. 2-(Formamido)-N1-(5-phosphoribosyl)acetamidine cyclo-ligase (ADP-forming), EC 6.3.3.1
   H(+) + ATP + 2-(Formamido)-N1-(5-prime-phosphoribosyl)acetamidine <-> H(+) + 5-amino-1-(5-phosphonato-D-ribosyl)imidazol-3-ium + ADP + phosphate  (intracellular)
   Genes: PMN2A_1164

12. 5-amino-1-(5-phospho-D-ribosyl)imidazole:carbon-dioxide ligase (ADP-forming), EC 6.3.4.18
   2 H(+) + 5-carboxylatoamino-1-(5-O-phosphonato-D-ribosyl)imidazole(3-) + ADP + phosphate <-> ATP + 5-amino-1-(5-phosphonato-D-ribosyl)imidazol-3-ium + bicarbonate  (intracellular)
   Genes: PMN2A_0117

13. Xanthosine-5'-phosphate:ammonia ligase (AMP-forming), EC 6.3.4.1, 6.3.5.2
   2 H(+) + diphosphate(3-) + GMP(3-) + AMP <-> NH4(+) + 5'-xanthylate(2-) + ATP  (intracellular)
   Genes: PMN2A_1363

14. Urea amidohydrolase, EC 3.5.1.5
   2 H(+) + urea + H2O <-> CO(2) + 2 NH4(+)  (intracellular)
   Genes: PMN2A_1053 or PMN2A_1054 or PMN2A_1055

15. IMP:NAD+ oxidoreductase, EC 1.1.1.205
   H(+) + NADH(2-) + 5'-xanthylate(2-) <-> IMP(2-) + H2O + NAD(+)  (intracellular)
   Genes: PMN2A_0690

16. IMP:L-aspartate ligase (GDP-forming), EC 6.3.4.4
   H(+) + IMP(2-) + L-aspartate(1-) + GTP <-> 2 H(+) + GDP(2-) + N(6)-(1,2-dicarboxylatoethyl)-AMP(4-) + phosphate  (intracellular)
   Genes: PMN2A_1839

17. N6-(1,2-dicarboxyethyl)AMP AMP-lyase (fumarate-forming), EC 4.3.2.2
   AMP + fumarate(2-) <-> N(6)-(1,2-dicarboxylatoethyl)-AMP(4-)  (intracellular)
   Genes: PMN2A_0996

18. ATP:GMP phosphotransferase, EC 2.7.4.8
   H(+) + GMP(3-) + ATP <-> GDP(2-) + ADP  (intracellular)
   Genes: PMN2A_1799

19. polyribonucleotide:phosphate guanylyltransferase, EC 2.7.7.8
   A 3'-phosphopolynucleotide + phosphate <-> GDP(2-) + A 3'-phosphopolynucleotide  (intracellular)
   Genes: PMN2A_0810

20. polyribonucleotide:phosphate adenylyltransferase, EC 2.7.7.8
   A 3'-phosphopolynucleotide + phosphate <-> A 3'-phosphopolynucleotide + ADP  (intracellular)
   Genes: PMN2A_0810

21. ATP:polynucleotide adenylyltransferase, EC 2.7.7.19, 2.7.7.48, 2.7.7.6
   ATP + A 3'-phosphopolynucleotide <-> diphosphate(3-) + A 3'-phosphopolynucleotide  (intracellular)
   Genes: PMN2A_0963 or PMN2A_1014 or PMN2A_1015 or PMN2A_1016 or PMN2A_1106

22. GTP:RNA guanylyltransferase (DNA-directed), EC 2.7.7.48, 2.7.7.6
   A 3'-phosphopolynucleotide + GTP <-> diphosphate(3-) + A 3'-phosphopolynucleotide  (intracellular)
   Genes: PMN2A_0963 or PMN2A_1014 or PMN2A_1015 or PMN2A_1016 or PMN2A_1106

23. Deoxyadenosine 5'-triphosphate:DNA deoxynucleotidyltransferase (DNA-directed), EC 2.7.7.7
   diphosphate(3-) + DNA <-> dATP + DNA  (intracellular)
   Genes: PMN2A_0059 or PMN2A_0265 or PMN2A_0748 or PMN2A_1245 or PMN2A_1256 or PMN2A_1328 or PMN2A_1495

24. ATP:dADP phosphotransferase, EC 2.7.4.6
   ATP + dADP <-> dATP + ADP  (intracellular)
   Genes: PMN2A_1379 or PMN2A_0295

25. dATP:pyruvate 2-O-phosphotransferase, EC 2.7.1.40
   pyruvate + dATP <-> H(+) + dADP + phosphoenolpyruvate  (intracellular)
   Genes: PMN2A_0295 or PMN2A_1379

26. 2'-Deoxyadenosine 5'-diphosphate:oxidized-thioredoxin 2'-oxidoreductase, EC 1.17.4.1
   thioredoxin + ADP <-> thioredoxin disulfide + H2O + dADP  (intracellular)
   Genes: PMN2A_0093

27. ATP:dAMP phosphotransferase, EC 2.7.4.11, 2.7.4.3
   dADP + ADP <-> ATP + dAMP  (intracellular)
   Genes: PMN2A_1110

28. 2'-Deoxyadenosine 5'-monophosphate phosphohydrolase, EC 3.1.3.5
   H2O + dAMP <-> 2'-deoxyadenosine + phosphate  (intracellular)
   Genes: PMN2A_0837

29. ATP:deoxyadenosine 5'-phosphotransferase, EC 2.7.1.74, 2.7.1.76
   H(+) + dAMP + ADP <-> ATP + 2'-deoxyadenosine  (intracellular)
   Genes: PMN2A_0837

30. dGTP:pyruvate 2-O-phosphotransferase, EC 2.7.1.40
   pyruvate + dGTP(3-) <-> H(+) + dGDP + phosphoenolpyruvate  (intracellular)
   Genes: PMN2A_0295 or PMN2A_1379

31. ATP:dGDP phosphotransferase, EC 2.7.4.6
   H(+) + ATP + dGDP <-> dGTP(3-) + ADP  (intracellular)
   Genes: PMN2A_1379 or PMN2A_0295

32. Deoxyguanosine 5'-triphosphate:DNA deoxynucleotidyltransferase (DNA-directed), EC 2.7.7.7
   diphosphate(3-) + DNA <-> dGTP(3-) + DNA  (intracellular)
   Genes: PMN2A_0059 or PMN2A_0265 or PMN2A_0748 or PMN2A_1245 or PMN2A_1256 or PMN2A_1328 or PMN2A_1495

33. AMP:diphosphate phospho-D-ribosyltransferase, EC 2.4.2.7, 2.4.2.8
   adenine + 5-phosphoribosyl diphosphate <-> diphosphate(3-) + AMP  (intracellular)
   Genes: PMN2A_0375

34. ATP:sulfate adenylyltransferase, EC 2.7.7.4
   H(+) + ATP + sulfate <-> diphosphate(3-) + adenosine 5'-phosphosulfate  (intracellular)
   Genes: PMN2A_1596

35. APS:ATP adenylyltransferase, EC 2.7.7.53
   P(1),P(4)-bis(5'-adenosyl) tetraphosphate(4-) + sulfate <-> adenosine 5'-phosphosulfate + ATP  (intracellular)
   Genes: PMN2A_0335

36. ATP:adenylylsulfate 3'-phosphotransferase, EC 2.7.1.25
   H(+) + 3'-phosphoadenosine-5'-phosphosulfate + ADP <-> adenosine 5'-phosphosulfate + ATP  (intracellular)
   Genes: PMN2A_1533 or PMN2A_0811

37. Inosine 5'-triphosphate pyrophosphohydrolase, EC 3.6.1.-, 3.6.1.19, 3.6.1.8
   H2O + ITP(3-) <-> H(+) + diphosphate(3-) + IMP(2-)  (intracellular)
   Genes: PMN2A_1285 or PMN2A_1645

38. Inosine 5'-monophosphate phosphohydrolase, EC 3.1.3.1, 3.1.3.31, 3.1.3.5
   inosine + phosphate <-> IMP(2-) + H2O  (intracellular)
   Genes: PMN2A_0837

39. IMP 1,2-hydrolase (decyclizing), EC 2.1.2.3, 3.5.4.10
   IMP(2-) + H2O <-> 5-formamido-1-(5-phospho-D-ribosyl)imidazole-4-carboxamide(2-)  (intracellular)
   Genes: PMN2A_1632

40. 10-Formyltetrahydrofolate:5'-phosphoribosyl-5-amino-4-imidazolecarboxamide formyltransferase, EC 2.1.2.3
   10-formyltetrahydrofolate(2-) + 5-amino-1-(5-phospho-D-ribosyl)imidazole-4-carboxamide(2-) <-> 5-formamido-1-(5-phospho-D-ribosyl)imidazole-4-carboxamide(2-) + (6S)-5,6,7,8-tetrahydrofolate  (intracellular)
   Genes: PMN2A_1632 or PMN2A_0319 or PMN2A_0503 or PMN2A_0821

41. 5-formaminoimidazole-4-carboxamide-1-beta-D-ribofuranosyl 5'-monophosphate synthetase, EC 6.3.4.-
   ATP + 5-amino-1-(5-phospho-D-ribosyl)imidazole-4-carboxamide(2-) + formate <-> 5-formamido-1-(5-phospho-D-ribosyl)imidazole-4-carboxamide(2-) + ADP + phosphate  (intracellular)
   Genes: PMN2A_1632

42. 10-Formyltetrahydrofolate:5'-phosphoribosylglycinamide formyltransferase, EC 2.1.2.2
   H(+) + N(2)-formyl-N(1)-(5-phospho-D-ribosyl)glycinamide(2-) + (6S)-5,6,7,8-tetrahydrofolate <-> 10-formyltetrahydrofolate(2-) + N(1)-(5-phospho-D-ribosyl)glycinamide(1-)  (intracellular)
   Genes: PMN2A_0319 or PMN2A_0503 or PMN2A_0821 or PMN2A_1632

43. 5-Phospho-D-ribosylamine:glycine ligase (ADP-forming), EC 6.3.4.13
   H(+) + N(1)-(5-phospho-D-ribosyl)glycinamide(1-) + ADP + phosphate <-> glycine + ATP + 5-phosphonato-D-ribosylaminium(1-)  (intracellular)
   Genes: PMN2A_0911

44. GTP diphosphohydrolase (diphosphate-forming), EC 3.5.4.25, 3.6.1.19, 3.6.1.55, 3.6.1.8, 3.6.1.9
   H2O + GTP <-> H(+) + diphosphate(3-) + GMP(3-)  (intracellular)
   Genes: PMN2A_1285 or PMN2A_1645

45. Guanosine 5'-monophosphate phosphohydrolase, EC 3.1.3.1, 3.1.3.2, 3.1.3.25, 3.1.3.31, 3.1.3.5, 3.1.3.6, 3.6.1.11
   guanosine + phosphate <-> GMP(3-) + H2O  (intracellular)
   Genes: PMN2A_0837

46. GMP:diphosphate 5-phospho-alpha-D-ribosyltransferase, EC 2.4.2.22, 2.4.2.7, 2.4.2.8
   guanine + 5-phosphoribosyl diphosphate <-> diphosphate(3-) + GMP(3-)  (intracellular)
   Genes: PMN2A_0375

47. XTP pyrophosphohydrolase, EC 3.6.1.-, 3.6.1.19
   H(+) + diphosphate(3-) + 5'-xanthylate(2-) <-> XTP(3-) + H2O  (intracellular)
   Genes: PMN2A_1285 or PMN2A_1645

48. 2'-Deoxyinosine-5'-triphosphate pyrophosphohydrolase, EC 3.6.1.-, 3.6.1.19
   dITP + H2O <-> H(+) + diphosphate(3-) + dIMP  (intracellular)
   Genes: PMN2A_1285 or PMN2A_1645

49. 1-(5'-Phosphoribosyl)-5-amino-4-imidazolecarboxamide:pyrophosphate phosphoribosyltransferase, EC 2.4.2.7
   5-phosphoribosyl diphosphate + 5-amino-4-imidazolecarboxyamide <-> diphosphate(3-) + 5-amino-1-(5-phospho-D-ribosyl)imidazole-4-carboxamide(2-)  (intracellular)
   Genes: PMN2A_0375

50. 1-(5'-Phosphoribosyl)-5-amino-4-(N-succinocarboxamide)-imidazole AMP-lyase, EC 4.3.2.2
   (2S)-2-[5-amino-1-(5-O-phosphonato-beta-D-ribosyl)imidazole-4-carboxamido]succinate <-> 5-amino-1-(5-phospho-D-ribosyl)imidazole-4-carboxamide(2-) + fumarate(2-)  (intracellular)
   Genes: PMN2A_0996

51. ATP:GDP phosphotransferase, EC 2.7.4.6, 2.7.4.8
   H(+) + GTP + ADP <-> ATP + GDP(2-)  (intracellular)
   Genes: PMN2A_1379 or PMN2A_0295

52. Xanthosine 5'-phosphate phosphohydrolase, EC 3.1.3.5
   H2O + 5'-xanthylate(2-) <-> xanthosine + phosphate  (intracellular)
   Genes: PMN2A_0837

53. ATP:D-ribose-5-phosphate diphosphotransferase, EC 2.7.6.1
   H(+) + AMP + 5-phosphoribosyl diphosphate <-> ATP + D-ribose 5-phosphate  (intracellular)
   Genes: PMN2A_0670

54. D-Ribose 1,5-phosphomutase, EC 5.4.2.2, 5.4.2.7
   alpha-D-ribose 1-phosphate(2-) <-> D-ribose 5-phosphate  (intracellular)
   Genes: PMN2A_1440

55. ADP-ribose ribophosphohydrolase, EC 3.6.1.-, 3.6.1.13, 3.6.1.21, 3.6.1.53
   H2O + ADP-D-ribose <-> 2 H(+) + AMP + D-ribose 5-phosphate  (intracellular)
   Genes: PMN2A_1652

56. 1-(5-Phosphoribosyl)-5-amino-4-carboxyimidazole:L-aspartate ligase (ADP-forming), EC 6.3.2.6
   H(+) + (2S)-2-[5-amino-1-(5-O-phosphonato-beta-D-ribosyl)imidazole-4-carboxamido]succinate + ADP + phosphate <-> ATP + L-aspartate(1-) + 5-amino-1-(5-phosphonato-D-ribosyl)imidazole-4-carboxylate  (intracellular)
   Genes: PMN2A_0910

57. 5-carboxyamino-1-(5-phospho-D-ribosyl)imidazole carboxymutase, EC 5.4.99.18
   5-amino-1-(5-phosphonato-D-ribosyl)imidazole-4-carboxylate <-> 5-carboxylatoamino-1-(5-O-phosphonato-D-ribosyl)imidazole(3-)  (intracellular)
   Genes: PMN2A_1534

58. ATP:ADP phosphatransferase, EC 2.4.2.12, 2.7.4.6, 3.6.4.10
   ATP + ADP <-> ATP + ADP  (intracellular)
   Genes: PMN2A_1379 or PMN2A_0295

59. ATP:AMP phosphotransferase, EC 2.7.4.3
   AMP + ATP <-> 2 ADP  (intracellular)
   Genes: PMN2A_1110

60. ATP:IDP phosphotransferase, EC 2.7.4.6
   H(+) + ATP + IDP <-> ITP(3-) + ADP  (intracellular)
   Genes: PMN2A_1379

61. guanosine 3'-diphosphate 5'-triphosphate 5'-phosphohydrolase, EC 3.6.1.11, 3.6.1.40
   2 H(+) + guanosine 3',5'-bis(diphosphate) + phosphate <-> H(+) + guanosine 3'-diphosphate 5'-triphosphate + H2O  (intracellular)
   Genes: PMN2A_1789

62. ATP:dIDP phosphotransferase, EC 2.7.4.6
   dIDP + ATP <-> dITP + ADP  (intracellular)
   Genes: PMN2A_1379

63. ADP:ATP adenylyltransferase, EC 2.7.7.53
   H(+) + ATP + ADP <-> P(1),P(4)-bis(5'-adenosyl) tetraphosphate(4-) + phosphate  (intracellular)
   Genes: PMN2A_0335

64. ATP:adenosine 5'-phosphotransferase, EC 2.7.1.20, 2.7.1.74
   H(+) + AMP + ADP <-> adenosine + ATP  (intracellular)
   Genes: PMN2A_0837

65. Adenosine 5'-monophosphate phosphohydrolase, EC 3.1.3.1, 3.1.3.2, 3.1.3.31, 3.1.3.5, 3.1.3.6, 3.6.1.11, 3.6.1.5, 3.6.1.9
   adenosine + phosphate <-> AMP + H2O  (intracellular)
   Genes: PMN2A_0837

Subsystem: Purine metabolism